# Metabolic pathways - Novosphingobium sp. PP1Y (part 1 of 10)
KEGG pathway npp01100
Organism: Novosphingobium sp. PP1Y (Prokaryotes > Bacteria > Alphaproteobacteria > Novosphingobium)
Projected from a reference pathway through KEGG orthologs, so not all of it need apply to this organism.
Class: Pathway map

Fatty acid biosynthesis, elongation (module M00083, complete in this genome):
(1) Acetyl-[acyl-carrier protein] + Malonyl-[acyl-carrier protein] <=> Acetoacetyl-[acp]. Acetyl-[acyl-carrier protein] + Malonyl-[acyl-carrier protein] <=> Acetoacetyl-[acp] + CO2 + Acyl-carrier protein (R04355, EC 2.3.1.179). Catalysed by 3-oxoacyl-[acyl-carrier-protein] synthase II: PP1Y_AT14469.
(2) Acetoacetyl-[acp] <=> (3R)-3-Hydroxybutanoyl-[acyl-carrier protein]. (3R)-3-Hydroxybutanoyl-[acyl-carrier protein] + NADP+ <=> Acetoacetyl-[acp] + NADPH + H+ (R04533, EC 1.1.1.100). Catalysed by 3-oxoacyl-[acyl-carrier protein] reductase: PP1Y_AT10488, PP1Y_AT18239, PP1Y_AT21263, PP1Y_Mpl204, PP1Y_Mpl2964, PP1Y_Mpl3588.
(3) (3R)-3-Hydroxybutanoyl-[acyl-carrier protein] <=> But-2-enoyl-[acyl-carrier protein]. (3R)-3-Hydroxybutanoyl-[acyl-carrier protein] <=> But-2-enoyl-[acyl-carrier protein] + H2O (R04428, EC 4.2.1.59). Catalysed by 3-hydroxyacyl-[acyl-carrier-protein] dehydratase: PP1Y_AT14202.
(4) But-2-enoyl-[acyl-carrier protein] <=> Butyryl-[acp]. Butyryl-[acp] + NAD+ <=> But-2-enoyl-[acyl-carrier protein] + NADH + H+ (R04429, EC 1.3.1.9). Catalysed by enoyl-[acyl-carrier protein] reductase I: PP1Y_AT590; enoyl-[acyl-carrier protein] reductase II: PP1Y_AT33589. Alternatively: Butyryl-[acp] + NADP+ <=> But-2-enoyl-[acyl-carrier protein] + NADPH + H+ (R04430, EC 1.3.1.10). Catalysed by enoyl-[acyl-carrier protein] reductase I: PP1Y_AT590.
(5) Butyryl-[acp] + Malonyl-[acyl-carrier protein] <=> 3-Oxohexanoyl-[acp]. Butyryl-[acp] + Malonyl-[acyl-carrier protein] <=> 3-Oxohexanoyl-[acp] + CO2 + Acyl-carrier protein (R04952, EC 2.3.1.179). Catalysed by 3-oxoacyl-[acyl-carrier-protein] synthase II: PP1Y_AT14469.
(6) 3-Oxohexanoyl-[acp] <=> (3R)-3-Hydroxyhexanoyl-[acyl-carrier protein]. (3R)-3-Hydroxyhexanoyl-[acyl-carrier protein] + NADP+ <=> 3-Oxohexanoyl-[acp] + NADPH + H+ (R04953, EC 1.1.1.100). Catalysed by 3-oxoacyl-[acyl-carrier protein] reductase: PP1Y_AT10488, PP1Y_AT18239, PP1Y_AT21263, PP1Y_Mpl204, PP1Y_Mpl2964, PP1Y_Mpl3588.
(7) (3R)-3-Hydroxyhexanoyl-[acyl-carrier protein] <=> trans-Hex-2-enoyl-[acp]. (3R)-3-Hydroxyhexanoyl-[acyl-carrier protein] <=> trans-Hex-2-enoyl-[acp] + H2O (R04954, EC 4.2.1.59). Catalysed by 3-hydroxyacyl-[acyl-carrier-protein] dehydratase: PP1Y_AT14202.
(8) trans-Hex-2-enoyl-[acp] <=> Hexanoyl-[acp]. Hexanoyl-[acp] + NAD+ <=> trans-Hex-2-enoyl-[acp] + NADH + H+ (R04955, EC 1.3.1.9). Catalysed by enoyl-[acyl-carrier protein] reductase I: PP1Y_AT590; enoyl-[acyl-carrier protein] reductase II: PP1Y_AT33589. Alternatively: Hexanoyl-[acp] + NADP+ <=> trans-Hex-2-enoyl-[acp] + NADPH + H+ (R04956, EC 1.3.1.10). Catalysed by enoyl-[acyl-carrier protein] reductase I: PP1Y_AT590.
(9) Hexanoyl-[acp] + Malonyl-[acyl-carrier protein] <=> 3-Oxooctanoyl-[acp]. Hexanoyl-[acp] + Malonyl-[acyl-carrier protein] <=> 3-Oxooctanoyl-[acp] + CO2 + Acyl-carrier protein (R04957, EC 2.3.1.179). Catalysed by 3-oxoacyl-[acyl-carrier-protein] synthase II: PP1Y_AT14469.
(10) 3-Oxooctanoyl-[acp] <=> (3R)-3-Hydroxyoctanoyl-[acyl-carrier protein]. (3R)-3-Hydroxyoctanoyl-[acyl-carrier protein] + NADP+ <=> 3-Oxooctanoyl-[acp] + NADPH + H+ (R04536, EC 1.1.1.100). Catalysed by 3-oxoacyl-[acyl-carrier protein] reductase: PP1Y_AT10488, PP1Y_AT18239, PP1Y_AT21263, PP1Y_Mpl204, PP1Y_Mpl2964, PP1Y_Mpl3588.
(11) (3R)-3-Hydroxyoctanoyl-[acyl-carrier protein] <=> trans-Oct-2-enoyl-[acp]. (3R)-3-Hydroxyoctanoyl-[acyl-carrier protein] <=> trans-Oct-2-enoyl-[acp] + H2O (R04537, EC 4.2.1.59). Catalysed by 3-hydroxyacyl-[acyl-carrier-protein] dehydratase: PP1Y_AT14202.
(12) trans-Oct-2-enoyl-[acp] <=> Octanoyl-[acp]. Octanoyl-[acp] + NAD+ <=> trans-Oct-2-enoyl-[acp] + NADH + H+ (R04958, EC 1.3.1.9). Catalysed by enoyl-[acyl-carrier protein] reductase I: PP1Y_AT590; enoyl-[acyl-carrier protein] reductase II: PP1Y_AT33589. Alternatively: Octanoyl-[acp] + NADP+ <=> trans-Oct-2-enoyl-[acp] + NADPH + H+ (R04959, EC 1.3.1.10). Catalysed by enoyl-[acyl-carrier protein] reductase I: PP1Y_AT590.
(13) Octanoyl-[acp] + Malonyl-[acyl-carrier protein] <=> 3-Oxodecanoyl-[acp]. Octanoyl-[acp] + Malonyl-[acyl-carrier protein] <=> 3-Oxodecanoyl-[acp] + CO2 + Acyl-carrier protein (R04960, EC 2.3.1.179). Catalysed by 3-oxoacyl-[acyl-carrier-protein] synthase II: PP1Y_AT14469.
(14) 3-Oxodecanoyl-[acp] <=> (3R)-3-Hydroxydecanoyl-[acyl-carrier protein]. (3R)-3-Hydroxydecanoyl-[acyl-carrier protein] + NADP+ <=> 3-Oxodecanoyl-[acp] + NADPH (R04534, EC 1.1.1.100). Catalysed by 3-oxoacyl-[acyl-carrier protein] reductase: PP1Y_AT10488, PP1Y_AT18239, PP1Y_AT21263, PP1Y_Mpl204, PP1Y_Mpl2964, PP1Y_Mpl3588.
(15) (3R)-3-Hydroxydecanoyl-[acyl-carrier protein] <=> trans-Dec-2-enoyl-[acp]. (3R)-3-Hydroxydecanoyl-[acyl-carrier protein] <=> trans-Dec-2-enoyl-[acp] + H2O (R04535, EC 4.2.1.59). Catalysed by 3-hydroxyacyl-[acyl-carrier-protein] dehydratase: PP1Y_AT14202.
(16) trans-Dec-2-enoyl-[acp] <=> Decanoyl-[acp]. Decanoyl-[acp] + NAD+ <=> trans-Dec-2-enoyl-[acp] + NADH + H+ (R04961, EC 1.3.1.9). Catalysed by enoyl-[acyl-carrier protein] reductase I: PP1Y_AT590; enoyl-[acyl-carrier protein] reductase II: PP1Y_AT33589. Alternatively: Decanoyl-[acp] + NADP+ <=> trans-Dec-2-enoyl-[acp] + NADPH + H+ (R04962, EC 1.3.1.10). Catalysed by enoyl-[acyl-carrier protein] reductase I: PP1Y_AT590.
(17) Decanoyl-[acp] + Malonyl-[acyl-carrier protein] <=> 3-Oxododecanoyl-[acp]. Decanoyl-[acp] + Malonyl-[acyl-carrier protein] <=> 3-Oxododecanoyl-[acp] + CO2 + Acyl-carrier protein (R04963, EC 2.3.1.179). Catalysed by 3-oxoacyl-[acyl-carrier-protein] synthase II: PP1Y_AT14469.
(18) 3-Oxododecanoyl-[acp] <=> (3R)-3-Hydroxydodecanoyl-[acyl-carrier protein]. (3R)-3-Hydroxydodecanoyl-[acyl-carrier protein] + NADP+ <=> 3-Oxododecanoyl-[acp] + NADPH + H+ (R04964, EC 1.1.1.100). Catalysed by 3-oxoacyl-[acyl-carrier protein] reductase: PP1Y_AT10488, PP1Y_AT18239, PP1Y_AT21263, PP1Y_Mpl204, PP1Y_Mpl2964, PP1Y_Mpl3588.
(19) (3R)-3-Hydroxydodecanoyl-[acyl-carrier protein] <=> trans-Dodec-2-enoyl-[acp]. (3R)-3-Hydroxydodecanoyl-[acyl-carrier protein] <=> trans-Dodec-2-enoyl-[acp] + H2O (R04965, EC 4.2.1.59). Catalysed by 3-hydroxyacyl-[acyl-carrier-protein] dehydratase: PP1Y_AT14202.
(20) trans-Dodec-2-enoyl-[acp] <=> Dodecanoyl-[acyl-carrier protein]. Dodecanoyl-[acyl-carrier protein] + NAD+ <=> trans-Dodec-2-enoyl-[acp] + NADH + H+ (R04724, EC 1.3.1.9). Catalysed by enoyl-[acyl-carrier protein] reductase I: PP1Y_AT590; enoyl-[acyl-carrier protein] reductase II: PP1Y_AT33589. Alternatively: Dodecanoyl-[acyl-carrier protein] + NADP+ <=> trans-Dodec-2-enoyl-[acp] + NADPH + H+ (R04725, EC 1.3.1.10). Catalysed by enoyl-[acyl-carrier protein] reductase I: PP1Y_AT590.
(21) Dodecanoyl-[acyl-carrier protein] + Malonyl-[acyl-carrier protein] <=> 3-Oxotetradecanoyl-[acp]. Dodecanoyl-[acyl-carrier protein] + Malonyl-[acyl-carrier protein] <=> 3-Oxotetradecanoyl-[acp] + CO2 + Acyl-carrier protein (R04726, EC 2.3.1.179). Catalysed by 3-oxoacyl-[acyl-carrier-protein] synthase II: PP1Y_AT14469.
(22) 3-Oxotetradecanoyl-[acp] <=> (3R)-3-Hydroxytetradecanoyl-[acyl-carrier protein]. (3R)-3-Hydroxytetradecanoyl-[acyl-carrier protein] + NADP+ <=> 3-Oxotetradecanoyl-[acp] + NADPH + H+ (R04566, EC 1.1.1.100). Catalysed by 3-oxoacyl-[acyl-carrier protein] reductase: PP1Y_AT10488, PP1Y_AT18239, PP1Y_AT21263, PP1Y_Mpl204, PP1Y_Mpl2964, PP1Y_Mpl3588.
(23) (3R)-3-Hydroxytetradecanoyl-[acyl-carrier protein] <=> trans-Tetradec-2-enoyl-[acp]. (3R)-3-Hydroxytetradecanoyl-[acyl-carrier protein] <=> trans-Tetradec-2-enoyl-[acp] + H2O (R04568, EC 4.2.1.59). Catalysed by 3-hydroxyacyl-[acyl-carrier-protein] dehydratase: PP1Y_AT14202.
(24) trans-Tetradec-2-enoyl-[acp] <=> Tetradecanoyl-[acp]. Tetradecanoyl-[acp] + NAD+ <=> trans-Tetradec-2-enoyl-[acp] + NADH + H+ (R04966, EC 1.3.1.9). Catalysed by enoyl-[acyl-carrier protein] reductase I: PP1Y_AT590; enoyl-[acyl-carrier protein] reductase II: PP1Y_AT33589. Alternatively: Tetradecanoyl-[acp] + NADP+ <=> trans-Tetradec-2-enoyl-[acp] + NADPH + H+ (R04967, EC 1.3.1.10). Catalysed by enoyl-[acyl-carrier protein] reductase I: PP1Y_AT590.
(25) Tetradecanoyl-[acp] + Malonyl-[acyl-carrier protein] <=> 3-Oxohexadecanoyl-[acp]. Tetradecanoyl-[acp] + Malonyl-[acyl-carrier protein] <=> 3-Oxohexadecanoyl-[acp] + CO2 + Acyl-carrier protein (R04968, EC 2.3.1.179). Catalysed by 3-oxoacyl-[acyl-carrier-protein] synthase II: PP1Y_AT14469.
(26) 3-Oxohexadecanoyl-[acp] <=> (3R)-3-Hydroxypalmitoyl-[acyl-carrier protein]. (3R)-3-Hydroxypalmitoyl-[acyl-carrier protein] + NADP+ <=> 3-Oxohexadecanoyl-[acp] + NADPH + H+ (R04543, EC 1.1.1.100). Catalysed by 3-oxoacyl-[acyl-carrier protein] reductase: PP1Y_AT10488, PP1Y_AT18239, PP1Y_AT21263, PP1Y_Mpl204, PP1Y_Mpl2964, PP1Y_Mpl3588.
(27) (3R)-3-Hydroxypalmitoyl-[acyl-carrier protein] <=> trans-Hexadec-2-enoyl-[acp]. (3R)-3-Hydroxypalmitoyl-[acyl-carrier protein] <=> trans-Hexadec-2-enoyl-[acp] + H2O (R04544, EC 4.2.1.59). Catalysed by 3-hydroxyacyl-[acyl-carrier-protein] dehydratase: PP1Y_AT14202.
(28) trans-Hexadec-2-enoyl-[acp] <=> Hexadecanoyl-[acp]. Hexadecanoyl-[acp] + NAD+ <=> trans-Hexadec-2-enoyl-[acp] + NADH + H+ (R04969, EC 1.3.1.9). Catalysed by enoyl-[acyl-carrier protein] reductase I: PP1Y_AT590; enoyl-[acyl-carrier protein] reductase II: PP1Y_AT33589. Alternatively: Hexadecanoyl-[acp] + NADP+ <=> trans-Hexadec-2-enoyl-[acp] + NADPH + H+ (R04970, EC 1.3.1.10). Catalysed by enoyl-[acyl-carrier protein] reductase I: PP1Y_AT590.

beta-Oxidation (module M00087, complete in this genome):
(1) Palmitoyl-CoA <=> trans-Hexadec-2-enoyl-CoA. Palmitoyl-CoA + FAD <=> trans-Hexadec-2-enoyl-CoA + FADH2 (R01279, EC 1.3.8.7). Catalysed by acyl-CoA dehydrogenase: PP1Y_AT12686, PP1Y_AT12791, PP1Y_AT12890, PP1Y_AT13773, PP1Y_AT31431, PP1Y_AT31933.
(2) trans-Hexadec-2-enoyl-CoA <=> (S)-3-Hydroxyhexadecanoyl-CoA. (S)-3-Hydroxyhexadecanoyl-CoA <=> trans-Hexadec-2-enoyl-CoA + H2O (R04738, EC 4.2.1.17). Catalysed by enoyl-CoA hydratase: PP1Y_AT20327.
(3) (S)-3-Hydroxyhexadecanoyl-CoA <=> 3-Oxopalmitoyl-CoA. (S)-3-Hydroxyhexadecanoyl-CoA + NAD+ <=> 3-Oxopalmitoyl-CoA + NADH + H+ (R04737, EC 1.1.1.35). Catalysed by 3-hydroxyacyl-CoA dehydrogenase: PP1Y_AT12611, PP1Y_AT34666, PP1Y_Mpl8350.
(4) 3-Oxopalmitoyl-CoA <=> Tetradecanoyl-CoA + Acetyl-CoA. Tetradecanoyl-CoA + Acetyl-CoA <=> CoA + 3-Oxopalmitoyl-CoA (R03991, EC 2.3.1.16). Catalysed by acetyl-CoA acyltransferase: PP1Y_AT12778, PP1Y_Mpl2944, PP1Y_Mpl2994, PP1Y_AT34684.
(5) Tetradecanoyl-CoA <=> trans-Tetradec-2-enoyl-CoA. Tetradecanoyl-CoA + FAD <=> trans-Tetradec-2-enoyl-CoA + FADH2 (R03990, EC 1.3.8.7). Catalysed by acyl-CoA dehydrogenase: PP1Y_AT12686, PP1Y_AT12791, PP1Y_AT12890, PP1Y_AT13773, PP1Y_AT31431, PP1Y_AT31933.
(6) trans-Tetradec-2-enoyl-CoA <=> (S)-3-Hydroxytetradecanoyl-CoA. (S)-3-Hydroxytetradecanoyl-CoA <=> trans-Tetradec-2-enoyl-CoA + H2O (R04740, EC 4.2.1.17). Catalysed by enoyl-CoA hydratase: PP1Y_AT20327.
(7) (S)-3-Hydroxytetradecanoyl-CoA <=> 3-Oxotetradecanoyl-CoA. (S)-3-Hydroxytetradecanoyl-CoA + NAD+ <=> 3-Oxotetradecanoyl-CoA + NADH (R04739, EC 1.1.1.35). Catalysed by 3-hydroxyacyl-CoA dehydrogenase: PP1Y_AT12611, PP1Y_AT34666, PP1Y_Mpl8350.
(8) 3-Oxotetradecanoyl-CoA <=> Lauroyl-CoA + Acetyl-CoA. Lauroyl-CoA + Acetyl-CoA <=> CoA + 3-Oxotetradecanoyl-CoA (R03858, EC 2.3.1.16). Catalysed by acetyl-CoA acyltransferase: PP1Y_AT12778, PP1Y_Mpl2944, PP1Y_Mpl2994, PP1Y_AT34684.
(9) Lauroyl-CoA <=> 2-trans-Dodecenoyl-CoA. Lauroyl-CoA + FAD <=> 2-trans-Dodecenoyl-CoA + FADH2 (R03857, EC 1.3.8.7). Catalysed by acyl-CoA dehydrogenase: PP1Y_AT12686, PP1Y_AT12791, PP1Y_AT12890, PP1Y_AT13773, PP1Y_AT31431, PP1Y_AT31933.
(10) 2-trans-Dodecenoyl-CoA <=> (S)-3-Hydroxydodecanoyl-CoA. (S)-3-Hydroxydodecanoyl-CoA <=> 2-trans-Dodecenoyl-CoA + H2O (R04170, EC 4.2.1.17). Catalysed by enoyl-CoA hydratase: PP1Y_AT20327.
(11) (S)-3-Hydroxydodecanoyl-CoA <=> 3-Oxododecanoyl-CoA. (S)-3-Hydroxydodecanoyl-CoA + NAD+ <=> 3-Oxododecanoyl-CoA + NADH + H+ (R04741, EC 1.1.1.35). Catalysed by 3-hydroxyacyl-CoA dehydrogenase: PP1Y_AT12611, PP1Y_AT34666, PP1Y_Mpl8350.
(12) 3-Oxododecanoyl-CoA <=> Decanoyl-CoA + Acetyl-CoA. Decanoyl-CoA + Acetyl-CoA <=> CoA + 3-Oxododecanoyl-CoA (R04742, EC 2.3.1.16). Catalysed by acetyl-CoA acyltransferase: PP1Y_AT12778, PP1Y_Mpl2944, PP1Y_Mpl2994, PP1Y_AT34684.
(13) Decanoyl-CoA <=> trans-Dec-2-enoyl-CoA. Decanoyl-CoA + FAD <=> trans-Dec-2-enoyl-CoA + FADH2 (R04754, EC 1.3.8.7). Catalysed by acyl-CoA dehydrogenase: PP1Y_AT12686, PP1Y_AT12791, PP1Y_AT12890, PP1Y_AT13773, PP1Y_AT31431, PP1Y_AT31933.
(14) trans-Dec-2-enoyl-CoA <=> (S)-Hydroxydecanoyl-CoA. (S)-Hydroxydecanoyl-CoA <=> trans-Dec-2-enoyl-CoA + H2O (R04744, EC 4.2.1.17). Catalysed by enoyl-CoA hydratase: PP1Y_AT20327.
(15) (S)-Hydroxydecanoyl-CoA <=> 3-Oxodecanoyl-CoA. (S)-Hydroxydecanoyl-CoA + NAD+ <=> 3-Oxodecanoyl-CoA + NADH + H+ (R04743, EC 1.1.1.35). Catalysed by 3-hydroxyacyl-CoA dehydrogenase: PP1Y_AT12611, PP1Y_AT34666, PP1Y_Mpl8350.
(16) 3-Oxodecanoyl-CoA <=> Octanoyl-CoA + Acetyl-CoA. Octanoyl-CoA + Acetyl-CoA <=> CoA + 3-Oxodecanoyl-CoA (R03778, EC 2.3.1.16). Catalysed by acetyl-CoA acyltransferase: PP1Y_AT12778, PP1Y_Mpl2944, PP1Y_Mpl2994, PP1Y_AT34684.
(17) Octanoyl-CoA <=> trans-Oct-2-enoyl-CoA. Octanoyl-CoA + FAD <=> trans-Oct-2-enoyl-CoA + FADH2 (R03777, EC 1.3.8.7). Catalysed by acyl-CoA dehydrogenase: PP1Y_AT12686, PP1Y_AT12791, PP1Y_AT12890, PP1Y_AT13773, PP1Y_AT31431, PP1Y_AT31933.
(18) trans-Oct-2-enoyl-CoA <=> (S)-3-Hydroxyoctanoyl-CoA. (S)-3-Hydroxyoctanoyl-CoA <=> trans-Oct-2-enoyl-CoA + H2O (R04746, EC 4.2.1.17). Catalysed by enoyl-CoA hydratase: PP1Y_AT20327.
(19) (S)-3-Hydroxyoctanoyl-CoA <=> 3-Oxooctanoyl-CoA. (S)-3-Hydroxyoctanoyl-CoA + NAD+ <=> 3-Oxooctanoyl-CoA + NADH + H+ (R04745, EC 1.1.1.35). Catalysed by 3-hydroxyacyl-CoA dehydrogenase: PP1Y_AT12611, PP1Y_AT34666, PP1Y_Mpl8350.
(20) 3-Oxooctanoyl-CoA <=> Hexanoyl-CoA + Acetyl-CoA. Hexanoyl-CoA + Acetyl-CoA <=> CoA + 3-Oxooctanoyl-CoA (R04747, EC 2.3.1.16). Catalysed by acetyl-CoA acyltransferase: PP1Y_AT12778, PP1Y_Mpl2944, PP1Y_Mpl2994, PP1Y_AT34684.
(21) Hexanoyl-CoA <=> trans-Hex-2-enoyl-CoA. Hexanoyl-CoA + FAD <=> trans-Hex-2-enoyl-CoA + FADH2 (R04751, EC 1.3.8.7). Catalysed by acyl-CoA dehydrogenase: PP1Y_AT12686, PP1Y_AT12791, PP1Y_AT12890, PP1Y_AT13773, PP1Y_AT31431, PP1Y_AT31933.
(22) trans-Hex-2-enoyl-CoA <=> (S)-Hydroxyhexanoyl-CoA. (S)-Hydroxyhexanoyl-CoA <=> trans-Hex-2-enoyl-CoA + H2O (R04749, EC 4.2.1.17). Catalysed by enoyl-CoA hydratase: PP1Y_AT20327.
(23) (S)-Hydroxyhexanoyl-CoA <=> 3-Oxohexanoyl-CoA. (S)-Hydroxyhexanoyl-CoA + NAD+ <=> 3-Oxohexanoyl-CoA + NADH + H+ (R04748, EC 1.1.1.35). Catalysed by 3-hydroxyacyl-CoA dehydrogenase: PP1Y_AT12611, PP1Y_AT34666, PP1Y_Mpl8350.
(24) 3-Oxohexanoyl-CoA <=> Butanoyl-CoA + Acetyl-CoA. Acetyl-CoA + Butanoyl-CoA <=> CoA + 3-Oxohexanoyl-CoA (R01177, EC 2.3.1.16, 2.3.1.9). Catalysed by acetyl-CoA C-acetyltransferase: PP1Y_AT12778, PP1Y_AT27433, PP1Y_AT29734, PP1Y_AT31387, PP1Y_AT31984, PP1Y_Mpl2944, PP1Y_Mpl2994; acetyl-CoA acyltransferase: PP1Y_AT12778, PP1Y_Mpl2944, PP1Y_Mpl2994, PP1Y_AT34684.
(25) Butanoyl-CoA <=> Crotonoyl-CoA. Butanoyl-CoA + FAD <=> FADH2 + Crotonoyl-CoA (R01175, EC 1.3.8.7). Catalysed by acyl-CoA dehydrogenase: PP1Y_AT12686, PP1Y_AT12791, PP1Y_AT12890, PP1Y_AT13773, PP1Y_AT31431, PP1Y_AT31933.
(26) Crotonoyl-CoA <=> (S)-3-Hydroxybutanoyl-CoA. (S)-3-Hydroxybutanoyl-CoA <=> Crotonoyl-CoA + H2O (R03026, EC 4.2.1.17). Catalysed by enoyl-CoA hydratase: PP1Y_AT20327.
(27) (S)-3-Hydroxybutanoyl-CoA <=> Acetoacetyl-CoA. (S)-3-Hydroxybutanoyl-CoA + NAD+ <=> Acetoacetyl-CoA + NADH + H+ (R01975, EC 1.1.1.35). Catalysed by 3-hydroxyacyl-CoA dehydrogenase: PP1Y_AT12611, PP1Y_AT34666, PP1Y_Mpl8350.
(28) Acetoacetyl-CoA <=> Acetyl-CoA. 2 Acetyl-CoA <=> CoA + Acetoacetyl-CoA (R00238, EC 2.3.1.16, 2.3.1.9). Catalysed by acetyl-CoA C-acetyltransferase: PP1Y_AT12778, PP1Y_AT27433, PP1Y_AT29734, PP1Y_AT31387, PP1Y_AT31984, PP1Y_Mpl2944, PP1Y_Mpl2994; acetyl-CoA acyltransferase: PP1Y_AT12778, PP1Y_Mpl2944, PP1Y_Mpl2994, PP1Y_AT34684.

Catechol meta-cleavage, catechol => acetyl-CoA / 4-methylcatechol => propanoyl-CoA (module M00569, complete in this genome):
(1) Catechol <=> 2-Hydroxymuconate semialdehyde. Catechol + Oxygen <=> 2-Hydroxymuconate semialdehyde (R00816, EC 1.13.11.2). Catalysed by catechol 2,3-dioxygenase: PP1Y_AT15671, PP1Y_AT31616.
(2) 2-Hydroxymuconate semialdehyde <=> 2-Hydroxymuconate. 2-Hydroxymuconate semialdehyde + NAD+ + H2O <=> 2-Hydroxymuconate + NADH + H+ (R02762, EC 1.2.1.85). Catalysed by aminomuconate-semialdehyde/2-hydroxymuconate-6-semialdehyde dehydrogenase: PP1Y_AT15685, PP1Y_AT31595.
(3) 2-Hydroxymuconate <=> gamma-Oxalocrotonate (R03966, EC 5.3.2.6). Catalysed by 4-oxalocrotonate tautomerase: PP1Y_AT15725, PP1Y_AT31568, PP1Y_Mpl9373.
(4) gamma-Oxalocrotonate <=> 2-Hydroxy-2,4-pentadienoate. gamma-Oxalocrotonate <=> 2-Hydroxy-2,4-pentadienoate + CO2 (R02602, EC 4.1.1.77). Catalysed by 2-oxo-3-hexenedioate decarboxylase: PP1Y_AT15722, PP1Y_AT31571.
* Alternative to steps 2-4: 2-Hydroxymuconate semialdehyde <=> 2-Hydroxy-2,4-pentadienoate. 2-Hydroxy-2,4-pentadienoate + Formate <=> 2-Hydroxymuconate semialdehyde + H2O (R02604, EC 3.7.1.9). Catalysed by 2-hydroxymuconate-semialdehyde hydrolase: PP1Y_AT15435, PP1Y_AT15665, PP1Y_AT31623, PP1Y_AT31854.
(5) 2-Hydroxy-2,4-pentadienoate <=> 4-Hydroxy-2-oxopentanoate. 2-Hydroxy-2,4-pentadienoate + H2O <=> 4-Hydroxy-2-oxopentanoate (R02601, EC 4.2.1.80). Catalysed by 2-keto-4-pentenoate hydratase: PP1Y_AT15701, PP1Y_AT31588; 2-oxopent-4-enoate/cis-2-oxohex-4-enoate hydratase: PP1Y_AT32745, PP1Y_Mpl3103.
(6) 4-Hydroxy-2-oxopentanoate <=> Pyruvate + Acetaldehyde. Acetaldehyde + Pyruvate <=> 4-Hydroxy-2-oxopentanoate (R00750, EC 4.1.3.39). Catalysed by 4-hydroxy 2-oxovalerate aldolase: PP1Y_AT15711, PP1Y_AT31574, PP1Y_Mpl3118; 4-hydroxy-2-oxovalerate/4-hydroxy-2-oxohexanoate aldolase: PP1Y_AT32722.
(7) Acetaldehyde <=> Acetyl-CoA. Acetaldehyde + CoA + NAD+ <=> Acetyl-CoA + NADH + H+ (R00228, EC 1.2.1.10). Catalysed by acetaldehyde dehydrogenase: PP1Y_AT15707, PP1Y_AT31583, PP1Y_Mpl3112; acetaldehyde/propanal dehydrogenase: PP1Y_AT32733.
(8) New starting compound: 4-Methylcatechol <=> 2-Hydroxy-5-methyl-cis,cis-muconic semialdehyde. 4-Methylcatechol + Oxygen <=> 2-Hydroxy-5-methyl-cis,cis-muconic semialdehyde (R05295, EC 1.13.11.2). Catalysed by catechol 2,3-dioxygenase: PP1Y_AT15671, PP1Y_AT31616.
(9) 2-Hydroxy-5-methyl-cis,cis-muconic semialdehyde <=> 2-Hydroxy-5-methyl-cis,cis-muconate. 2-Hydroxy-5-methyl-cis,cis-muconic semialdehyde + NAD+ + H2O <=> 2-Hydroxy-5-methyl-cis,cis-muconate + NADH + H+ (R05353, EC 1.2.1.85). Catalysed by aminomuconate-semialdehyde/2-hydroxymuconate-6-semialdehyde dehydrogenase: PP1Y_AT15685, PP1Y_AT31595.
(10) 2-Hydroxy-5-methyl-cis,cis-muconate <=> 2-Oxo-5-methyl-cis-muconate (R05389, EC 5.3.2.6). Catalysed by 4-oxalocrotonate tautomerase: PP1Y_AT15725, PP1Y_AT31568, PP1Y_Mpl9373.
(11) 2-Oxo-5-methyl-cis-muconate <=> 2-Hydroxy-cis-hex-2,4-dienoate. 2-Oxo-5-methyl-cis-muconate <=> 2-Hydroxy-cis-hex-2,4-dienoate + CO2 (R05374, EC 4.1.1.77). Catalysed by 2-oxo-3-hexenedioate decarboxylase: PP1Y_AT15722, PP1Y_AT31571.
* Alternative to steps 9-11: 2-Hydroxy-5-methyl-cis,cis-muconic semialdehyde <=> 2-Hydroxy-cis-hex-2,4-dienoate. 2-Hydroxy-5-methyl-cis,cis-muconic semialdehyde + H2O <=> Formate + 2-Hydroxy-cis-hex-2,4-dienoate (R05865, EC 3.7.1.9). Catalysed by 2-hydroxymuconate-semialdehyde hydrolase: PP1Y_AT15435, PP1Y_AT15665, PP1Y_AT31623, PP1Y_AT31854.
(12) 2-Hydroxy-cis-hex-2,4-dienoate <=> 4-Hydroxy-2-oxohexanoic acid. 2-Hydroxy-cis-hex-2,4-dienoate + H2O <=> 4-Hydroxy-2-oxohexanoic acid (R05864, EC 4.2.1.132). Catalysed by 2-oxopent-4-enoate/cis-2-oxohex-4-enoate hydratase: PP1Y_AT32745, PP1Y_Mpl3103.
(13) 4-Hydroxy-2-oxohexanoic acid <=> Pyruvate + Propanal. Propanal + Pyruvate <=> 4-Hydroxy-2-oxohexanoic acid (R05298, EC 4.1.3.43). Catalysed by 4-hydroxy-2-oxovalerate/4-hydroxy-2-oxohexanoate aldolase: PP1Y_AT32722.
(14) Propanal <=> Propanoyl-CoA. Propanal + NAD+ + CoA <=> Propanoyl-CoA + NADH + H+ (R09097, EC 1.2.1.87). Catalysed by acetaldehyde/propanal dehydrogenase: PP1Y_AT32733.

Citrate cycle (TCA cycle, Krebs cycle) (module M00009, complete in this genome):
(1) Acetyl-CoA + Oxaloacetate <=> Citrate. Citrate + CoA <=> Acetyl-CoA + H2O + Oxaloacetate (R00351, EC 2.3.3.1). Catalysed by citrate synthase: PP1Y_AT27179.
(2) Citrate <=> Isocitrate. Citrate <=> cis-Aconitate + H2O (R01325, EC 4.2.1.3). Catalysed by aconitate hydratase: PP1Y_AT35121; aconitate hydratase 2 / 2-methylisocitrate dehydratase: PP1Y_AT11916. Then: Isocitrate <=> cis-Aconitate + H2O (R01900, EC 4.2.1.3). Catalysed by aconitate hydratase: PP1Y_AT35121; aconitate hydratase 2 / 2-methylisocitrate dehydratase: PP1Y_AT11916. Alternatively: Citrate <=> Isocitrate (R01324, EC 4.2.1.3). Catalysed by aconitate hydratase: PP1Y_AT35121; aconitate hydratase 2 / 2-methylisocitrate dehydratase: PP1Y_AT11916.
(3) Isocitrate <=> 2-Oxoglutarate. Isocitrate + NADP+ <=> Oxalosuccinate + NADPH + H+ (R01899, EC 1.1.1.42). Catalysed by isocitrate dehydrogenase: PP1Y_AT30385. Then: Oxalosuccinate <=> 2-Oxoglutarate + CO2 (R00268, EC 1.1.1.42). Catalysed by isocitrate dehydrogenase: PP1Y_AT30385. Alternatively: Isocitrate + NADP+ <=> 2-Oxoglutarate + CO2 + NADPH + H+ (R00267, EC 1.1.1.42). Catalysed by isocitrate dehydrogenase: PP1Y_AT30385.
(4) 2-Oxoglutarate + Enzyme N6-(lipoyl)lysine => [Dihydrolipoyllysine-residue succinyltransferase] S-succinyldihydrolipoyllysine. 2-Oxoglutarate + Thiamin diphosphate <=> 3-Carboxy-1-hydroxypropyl-ThPP + CO2 (R00621, EC 1.2.4.2). Catalysed by 2-oxoglutarate dehydrogenase E1 component: PP1Y_AT17276. Then: 3-Carboxy-1-hydroxypropyl-ThPP + Enzyme N6-(lipoyl)lysine <=> [Dihydrolipoyllysine-residue succinyltransferase] S-succinyldihydrolipoyllysine + Thiamin diphosphate (R03316, EC 1.2.4.2). Catalysed by 2-oxoglutarate dehydrogenase E1 component: PP1Y_AT17276. Alternatively: 2-Oxoglutarate + Enzyme N6-(lipoyl)lysine <=> [Dihydrolipoyllysine-residue succinyltransferase] S-succinyldihydrolipoyllysine + CO2 (R01700, EC 1.2.4.2). Catalysed by 2-oxoglutarate dehydrogenase E1 component: PP1Y_AT17276.
(5) [Dihydrolipoyllysine-residue succinyltransferase] S-succinyldihydrolipoyllysine => Succinyl-CoA + Enzyme N6-(dihydrolipoyl)lysine. Succinyl-CoA + Enzyme N6-(dihydrolipoyl)lysine <=> CoA + [Dihydrolipoyllysine-residue succinyltransferase] S-succinyldihydrolipoyllysine (R02570, EC 2.3.1.61). Catalysed by 2-oxoglutarate dehydrogenase E2 component (dihydrolipoamide succinyltransferase): PP1Y_AT17267.
(6) Enzyme N6-(dihydrolipoyl)lysine <=> Enzyme N6-(lipoyl)lysine. Enzyme N6-(dihydrolipoyl)lysine + NAD+ <=> Enzyme N6-(lipoyl)lysine + NADH + H+ (R07618, EC 1.8.1.4). Catalysed by dihydrolipoyl dehydrogenase: PP1Y_AT17260, PP1Y_AT25757.
* Alternative to steps 4-5: 2-Oxoglutarate <=> Succinyl-CoA. 2 Reduced ferredoxin + Succinyl-CoA + CO2 + 2 H+ <=> 2 Oxidized ferredoxin + 2-Oxoglutarate + CoA (R01197, EC 1.2.7.11, 1.2.7.3). Catalysed by 2-oxoglutarate/2-oxoacid ferredoxin oxidoreductase subunit alpha: PP1Y_AT30563; 2-oxoglutarate/2-oxoacid ferredoxin oxidoreductase subunit beta: PP1Y_AT30556.
(7) Succinyl-CoA <=> Succinate. ATP + Succinate + CoA <=> ADP + Orthophosphate + Succinyl-CoA (R00405, EC 6.2.1.5). Catalysed by succinyl-CoA synthetase alpha subunit: PP1Y_AT17301; succinyl-CoA synthetase beta subunit: PP1Y_AT433.
(8) Succinate <=> Fumarate. Quinone + Succinate <=> Hydroquinone + Fumarate (R02164, EC 1.3.5.1). Catalysed by succinate dehydrogenase flavoprotein subunit: PP1Y_AT30672; succinate dehydrogenase iron-sulfur subunit: PP1Y_AT21737; succinate dehydrogenase cytochrome b subunit: PP1Y_AT30692; succinate dehydrogenase membrane anchor subunit: PP1Y_AT30686.
(9) Fumarate <=> (S)-Malate. (S)-Malate <=> Fumarate + H2O (R01082, EC 4.2.1.2). Catalysed by fumarate hydratase, class I: PP1Y_AT37168; fumarate hydratase, class II: PP1Y_AT4446.
(10) (S)-Malate <=> Oxaloacetate. (S)-Malate + NAD+ <=> Oxaloacetate + NADH + H+ (R00342, EC 1.1.1.37). Catalysed by malate dehydrogenase: PP1Y_AT17313.

Tetrahydrofolate biosynthesis, GTP => THF (module M00126, complete in this genome):
(1) GTP <=> Formamidopyrimidine nucleoside triphosphate. GTP + H2O <=> Formamidopyrimidine nucleoside triphosphate (R00428, EC 3.5.4.16). Catalysed by GTP cyclohydrolase IA: PP1Y_AT29516.
(2) Formamidopyrimidine nucleoside triphosphate <=> 2,5-Diaminopyrimidine nucleoside triphosphate. Formamidopyrimidine nucleoside triphosphate + H2O <=> 2,5-Diaminopyrimidine nucleoside triphosphate + Formate (R05046, EC 3.5.4.16). Catalysed by GTP cyclohydrolase IA: PP1Y_AT29516.
(3) 2,5-Diaminopyrimidine nucleoside triphosphate <=> 2,5-Diamino-6-(5'-triphosphoryl-3',4'-trihydroxy-2'-oxopentyl)-amino-4-oxopyrimidine (R05048, EC 3.5.4.16). Catalysed by GTP cyclohydrolase IA: PP1Y_AT29516.
(4) 2,5-Diamino-6-(5'-triphosphoryl-3',4'-trihydroxy-2'-oxopentyl)-amino-4-oxopyrimidine <=> 7,8-Dihydroneopterin 3'-triphosphate. 7,8-Dihydroneopterin 3'-triphosphate + H2O <=> 2,5-Diamino-6-(5'-triphosphoryl-3',4'-trihydroxy-2'-oxopentyl)-amino-4-oxopyrimidine (R04639, EC 3.5.4.16). Catalysed by GTP cyclohydrolase IA: PP1Y_AT29516.
(5) 7,8-Dihydroneopterin 3'-triphosphate <=> Dihydroneopterin phosphate. Reaction R04638. No gene is listed for this step.
(6) Dihydroneopterin phosphate <=> 7,8-Dihydroneopterin. Reaction R04621. No gene is listed for this step.
* Alternative to steps 5-6: 7,8-Dihydroneopterin 3'-triphosphate <=> 7,8-Dihydroneopterin. 7,8-Dihydroneopterin 3'-triphosphate + 3 H2O <=> 7,8-Dihydroneopterin + 3 Orthophosphate (R04620, EC 3.1.3.1). Catalysed by alkaline phosphatase D: PP1Y_Mpl2207.
(7) 7,8-Dihydroneopterin <=> 6-(Hydroxymethyl)-7,8-dihydropterin. 7,8-Dihydroneopterin <=> Glycolaldehyde + 6-(Hydroxymethyl)-7,8-dihydropterin (R03504, EC 4.1.2.25). Catalysed by 7,8-dihydroneopterin aldolase/epimerase/oxygenase: PP1Y_Mpl6402.
(8) 6-(Hydroxymethyl)-7,8-dihydropterin <=> 6-Hydroxymethyl-7,8-dihydropterin diphosphate. ATP + 6-(Hydroxymethyl)-7,8-dihydropterin <=> AMP + 6-Hydroxymethyl-7,8-dihydropterin diphosphate (R03503, EC 2.7.6.3). Catalysed by 2-amino-4-hydroxy-6-hydroxymethyldihydropteridine diphosphokinase: PP1Y_AT19579.
(9) From the product of step 7: 6-(Hydroxymethyl)-7,8-dihydropterin <=> Dihydropteroate. 6-(Hydroxymethyl)-7,8-dihydropterin + 4-Aminobenzoate <=> Dihydropteroate + H2O (R03066, EC 2.5.1.15). Catalysed by dihydropteroate synthase: PP1Y_AT28055.
(10) From the product of step 8: 6-Hydroxymethyl-7,8-dihydropterin diphosphate <=> Dihydropteroate. 6-Hydroxymethyl-7,8-dihydropterin diphosphate + 4-Aminobenzoate <=> Diphosphate + Dihydropteroate (R03067, EC 2.5.1.15). Catalysed by dihydropteroate synthase: PP1Y_AT28055.
(11) Dihydropteroate <=> Dihydrofolate. ATP + Dihydropteroate + L-Glutamate <=> ADP + Orthophosphate + Dihydrofolate (R02237, EC 6.3.2.12, 6.3.2.17). Catalysed by dihydrofolate synthase / folylpolyglutamate synthase: PP1Y_AT30259.
(12) Dihydrofolate <=> Tetrahydrofolate. Tetrahydrofolate + NAD+ <=> Dihydrofolate + NADH + H+ (R00936, EC 1.5.1.3). Catalysed by dihydrofolate reductase: PP1Y_AT690. Alternatively: Tetrahydrofolate + NADP+ <=> Dihydrofolate + NADPH + H+ (R00939, EC 1.5.1.3). Catalysed by dihydrofolate reductase: PP1Y_AT690.

Valine/isoleucine biosynthesis, pyruvate => valine / 2-oxobutanoate => isoleucine (module M00019, complete in this genome):
(1) Pyruvate <=> (S)-2-Acetolactate. (S)-2-Acetolactate + CO2 <=> 2 Pyruvate (R00226, EC 2.2.1.6). Catalysed by acetolactate synthase I/II/III large subunit: PP1Y_AT24676, PP1Y_AT27738, PP1Y_Mpl8265; acetolactate synthase I/III small subunit: PP1Y_AT24673.
